Metabolic pathways - Arcanobacterium buesumense (part 1 of 4)
KEGG pathway arca01100
Organism: Arcanobacterium buesumense (Prokaryotes > Bacteria > Actinomycetota > Arcanobacterium)
Derived from the reference map by orthology, which does not show that the pathway is active here.
Class: Pathway map

Fatty acid biosynthesis, elongation (module M00083, complete in this genome):
1. Acetyl-[acyl-carrier protein] + Malonyl-[acyl-carrier protein] <=> Acetoacetyl-[acp]. Acetyl-[acyl-carrier protein] + Malonyl-[acyl-carrier protein] <=> Acetoacetyl-[acp] + CO2 + Acyl-carrier protein (R04355, EC 2.3.1.-). Catalysed by fatty acid synthase, bacteria type: HC352_06225.
2. Acetoacetyl-[acp] <=> (3R)-3-Hydroxybutanoyl-[acyl-carrier protein]. (3R)-3-Hydroxybutanoyl-[acyl-carrier protein] + NADP+ <=> Acetoacetyl-[acp] + NADPH + H+ (R04533, EC 1.1.1.100, 2.3.1.-). Catalysed by 3-oxoacyl-[acyl-carrier protein] reductase: HC352_04655; fatty acid synthase, bacteria type: HC352_06225.
3. (3R)-3-Hydroxybutanoyl-[acyl-carrier protein] <=> But-2-enoyl-[acyl-carrier protein]. (3R)-3-Hydroxybutanoyl-[acyl-carrier protein] <=> But-2-enoyl-[acyl-carrier protein] + H2O (R04428, EC 2.3.1.-). Catalysed by fatty acid synthase, bacteria type: HC352_06225.
4. But-2-enoyl-[acyl-carrier protein] <=> Butyryl-[acp]. Butyryl-[acp] + NAD+ <=> But-2-enoyl-[acyl-carrier protein] + NADH + H+ (R04429, EC 2.3.1.-). Catalysed by fatty acid synthase, bacteria type: HC352_06225.
5. Butyryl-[acp] + Malonyl-[acyl-carrier protein] <=> 3-Oxohexanoyl-[acp]. Butyryl-[acp] + Malonyl-[acyl-carrier protein] <=> 3-Oxohexanoyl-[acp] + CO2 + Acyl-carrier protein (R04952, EC 2.3.1.-). Catalysed by fatty acid synthase, bacteria type: HC352_06225.
6. 3-Oxohexanoyl-[acp] <=> (3R)-3-Hydroxyhexanoyl-[acyl-carrier protein]. (3R)-3-Hydroxyhexanoyl-[acyl-carrier protein] + NADP+ <=> 3-Oxohexanoyl-[acp] + NADPH + H+ (R04953, EC 1.1.1.100, 2.3.1.-). Catalysed by 3-oxoacyl-[acyl-carrier protein] reductase: HC352_04655; fatty acid synthase, bacteria type: HC352_06225.
7. (3R)-3-Hydroxyhexanoyl-[acyl-carrier protein] <=> trans-Hex-2-enoyl-[acp]. (3R)-3-Hydroxyhexanoyl-[acyl-carrier protein] <=> trans-Hex-2-enoyl-[acp] + H2O (R04954, EC 2.3.1.-). Catalysed by fatty acid synthase, bacteria type: HC352_06225.
8. trans-Hex-2-enoyl-[acp] <=> Hexanoyl-[acp]. Hexanoyl-[acp] + NAD+ <=> trans-Hex-2-enoyl-[acp] + NADH + H+ (R04955, EC 2.3.1.-). Catalysed by fatty acid synthase, bacteria type: HC352_06225.
9. Hexanoyl-[acp] + Malonyl-[acyl-carrier protein] <=> 3-Oxooctanoyl-[acp]. Hexanoyl-[acp] + Malonyl-[acyl-carrier protein] <=> 3-Oxooctanoyl-[acp] + CO2 + Acyl-carrier protein (R04957, EC 2.3.1.-). Catalysed by fatty acid synthase, bacteria type: HC352_06225.
10. 3-Oxooctanoyl-[acp] <=> (3R)-3-Hydroxyoctanoyl-[acyl-carrier protein]. (3R)-3-Hydroxyoctanoyl-[acyl-carrier protein] + NADP+ <=> 3-Oxooctanoyl-[acp] + NADPH + H+ (R04536, EC 1.1.1.100, 2.3.1.-). Catalysed by 3-oxoacyl-[acyl-carrier protein] reductase: HC352_04655; fatty acid synthase, bacteria type: HC352_06225.
11. (3R)-3-Hydroxyoctanoyl-[acyl-carrier protein] <=> trans-Oct-2-enoyl-[acp]. (3R)-3-Hydroxyoctanoyl-[acyl-carrier protein] <=> trans-Oct-2-enoyl-[acp] + H2O (R04537, EC 2.3.1.-). Catalysed by fatty acid synthase, bacteria type: HC352_06225.
12. trans-Oct-2-enoyl-[acp] <=> Octanoyl-[acp]. Octanoyl-[acp] + NAD+ <=> trans-Oct-2-enoyl-[acp] + NADH + H+ (R04958, EC 2.3.1.-). Catalysed by fatty acid synthase, bacteria type: HC352_06225.
13. Octanoyl-[acp] + Malonyl-[acyl-carrier protein] <=> 3-Oxodecanoyl-[acp]. Octanoyl-[acp] + Malonyl-[acyl-carrier protein] <=> 3-Oxodecanoyl-[acp] + CO2 + Acyl-carrier protein (R04960, EC 2.3.1.-). Catalysed by fatty acid synthase, bacteria type: HC352_06225.
14. 3-Oxodecanoyl-[acp] <=> (3R)-3-Hydroxydecanoyl-[acyl-carrier protein]. (3R)-3-Hydroxydecanoyl-[acyl-carrier protein] + NADP+ <=> 3-Oxodecanoyl-[acp] + NADPH (R04534, EC 1.1.1.100, 2.3.1.-). Catalysed by 3-oxoacyl-[acyl-carrier protein] reductase: HC352_04655; fatty acid synthase, bacteria type: HC352_06225.
15. (3R)-3-Hydroxydecanoyl-[acyl-carrier protein] <=> trans-Dec-2-enoyl-[acp]. (3R)-3-Hydroxydecanoyl-[acyl-carrier protein] <=> trans-Dec-2-enoyl-[acp] + H2O (R04535, EC 2.3.1.-). Catalysed by fatty acid synthase, bacteria type: HC352_06225.
16. trans-Dec-2-enoyl-[acp] <=> Decanoyl-[acp]. Decanoyl-[acp] + NAD+ <=> trans-Dec-2-enoyl-[acp] + NADH + H+ (R04961, EC 2.3.1.-). Catalysed by fatty acid synthase, bacteria type: HC352_06225.
17. Decanoyl-[acp] + Malonyl-[acyl-carrier protein] <=> 3-Oxododecanoyl-[acp]. Decanoyl-[acp] + Malonyl-[acyl-carrier protein] <=> 3-Oxododecanoyl-[acp] + CO2 + Acyl-carrier protein (R04963, EC 2.3.1.-). Catalysed by fatty acid synthase, bacteria type: HC352_06225.
18. 3-Oxododecanoyl-[acp] <=> (3R)-3-Hydroxydodecanoyl-[acyl-carrier protein]. (3R)-3-Hydroxydodecanoyl-[acyl-carrier protein] + NADP+ <=> 3-Oxododecanoyl-[acp] + NADPH + H+ (R04964, EC 1.1.1.100, 2.3.1.-). Catalysed by 3-oxoacyl-[acyl-carrier protein] reductase: HC352_04655; fatty acid synthase, bacteria type: HC352_06225.
19. (3R)-3-Hydroxydodecanoyl-[acyl-carrier protein] <=> trans-Dodec-2-enoyl-[acp]. (3R)-3-Hydroxydodecanoyl-[acyl-carrier protein] <=> trans-Dodec-2-enoyl-[acp] + H2O (R04965, EC 2.3.1.-). Catalysed by fatty acid synthase, bacteria type: HC352_06225.
20. trans-Dodec-2-enoyl-[acp] <=> Dodecanoyl-[acyl-carrier protein]. Dodecanoyl-[acyl-carrier protein] + NAD+ <=> trans-Dodec-2-enoyl-[acp] + NADH + H+ (R04724, EC 2.3.1.-). Catalysed by fatty acid synthase, bacteria type: HC352_06225.
21. Dodecanoyl-[acyl-carrier protein] + Malonyl-[acyl-carrier protein] <=> 3-Oxotetradecanoyl-[acp]. Dodecanoyl-[acyl-carrier protein] + Malonyl-[acyl-carrier protein] <=> 3-Oxotetradecanoyl-[acp] + CO2 + Acyl-carrier protein (R04726, EC 2.3.1.-). Catalysed by fatty acid synthase, bacteria type: HC352_06225.
22. 3-Oxotetradecanoyl-[acp] <=> (3R)-3-Hydroxytetradecanoyl-[acyl-carrier protein]. (3R)-3-Hydroxytetradecanoyl-[acyl-carrier protein] + NADP+ <=> 3-Oxotetradecanoyl-[acp] + NADPH + H+ (R04566, EC 1.1.1.100, 2.3.1.-). Catalysed by 3-oxoacyl-[acyl-carrier protein] reductase: HC352_04655; fatty acid synthase, bacteria type: HC352_06225.
23. (3R)-3-Hydroxytetradecanoyl-[acyl-carrier protein] <=> trans-Tetradec-2-enoyl-[acp]. (3R)-3-Hydroxytetradecanoyl-[acyl-carrier protein] <=> trans-Tetradec-2-enoyl-[acp] + H2O (R04568, EC 2.3.1.-). Catalysed by fatty acid synthase, bacteria type: HC352_06225.
24. trans-Tetradec-2-enoyl-[acp] <=> Tetradecanoyl-[acp]. Tetradecanoyl-[acp] + NAD+ <=> trans-Tetradec-2-enoyl-[acp] + NADH + H+ (R04966, EC 2.3.1.-). Catalysed by fatty acid synthase, bacteria type: HC352_06225.
25. Tetradecanoyl-[acp] + Malonyl-[acyl-carrier protein] <=> 3-Oxohexadecanoyl-[acp]. Tetradecanoyl-[acp] + Malonyl-[acyl-carrier protein] <=> 3-Oxohexadecanoyl-[acp] + CO2 + Acyl-carrier protein (R04968, EC 2.3.1.-). Catalysed by fatty acid synthase, bacteria type: HC352_06225.
26. 3-Oxohexadecanoyl-[acp] <=> (3R)-3-Hydroxypalmitoyl-[acyl-carrier protein]. (3R)-3-Hydroxypalmitoyl-[acyl-carrier protein] + NADP+ <=> 3-Oxohexadecanoyl-[acp] + NADPH + H+ (R04543, EC 1.1.1.100, 2.3.1.-). Catalysed by 3-oxoacyl-[acyl-carrier protein] reductase: HC352_04655; fatty acid synthase, bacteria type: HC352_06225.
27. (3R)-3-Hydroxypalmitoyl-[acyl-carrier protein] <=> trans-Hexadec-2-enoyl-[acp]. (3R)-3-Hydroxypalmitoyl-[acyl-carrier protein] <=> trans-Hexadec-2-enoyl-[acp] + H2O (R04544, EC 2.3.1.-). Catalysed by fatty acid synthase, bacteria type: HC352_06225.
28. trans-Hexadec-2-enoyl-[acp] <=> Hexadecanoyl-[acp]. Hexadecanoyl-[acp] + NAD+ <=> trans-Hexadec-2-enoyl-[acp] + NADH + H+ (R04969, EC 2.3.1.-). Catalysed by fatty acid synthase, bacteria type: HC352_06225.

Citrate cycle (TCA cycle, Krebs cycle) (module M00009, complete in this genome):
1. Acetyl-CoA + Oxaloacetate <=> Citrate. Citrate + CoA <=> Acetyl-CoA + H2O + Oxaloacetate (R00351, EC 2.3.3.1). Catalysed by citrate synthase: HC352_07390.
2. Citrate <=> Isocitrate. Citrate <=> cis-Aconitate + H2O (R01325, EC 4.2.1.3). Catalysed by aconitate hydratase A / 2-methylisocitrate dehydratase: acnA (HC352_03770). Then: Isocitrate <=> cis-Aconitate + H2O (R01900, EC 4.2.1.3). Catalysed by aconitate hydratase A / 2-methylisocitrate dehydratase: acnA. Alternatively: Citrate <=> Isocitrate (R01324, EC 4.2.1.3). Catalysed by aconitate hydratase A / 2-methylisocitrate dehydratase: acnA.
3. Isocitrate <=> 2-Oxoglutarate. Isocitrate + NADP+ <=> Oxalosuccinate + NADPH + H+ (R01899, EC 1.1.1.42). Catalysed by isocitrate dehydrogenase: HC352_07480. Then: Oxalosuccinate <=> 2-Oxoglutarate + CO2 (R00268, EC 1.1.1.42). Catalysed by isocitrate dehydrogenase: HC352_07480. Alternatively: Isocitrate + NADP+ <=> 2-Oxoglutarate + CO2 + NADPH + H+ (R00267, EC 1.1.1.42). Catalysed by isocitrate dehydrogenase: HC352_07480.
4. 2-Oxoglutarate + Enzyme N6-(lipoyl)lysine => [Dihydrolipoyllysine-residue succinyltransferase] S-succinyldihydrolipoyllysine. 2-Oxoglutarate + Thiamin diphosphate <=> 3-Carboxy-1-hydroxypropyl-ThPP + CO2 (R00621, EC 1.2.4.2). Catalysed by multifunctional 2-oxoglutarate metabolism enzyme: HC352_01685. Then: 3-Carboxy-1-hydroxypropyl-ThPP + Enzyme N6-(lipoyl)lysine <=> [Dihydrolipoyllysine-residue succinyltransferase] S-succinyldihydrolipoyllysine + Thiamin diphosphate (R03316, EC 1.2.4.2). Catalysed by multifunctional 2-oxoglutarate metabolism enzyme: HC352_01685. Alternatively: 2-Oxoglutarate + Enzyme N6-(lipoyl)lysine <=> [Dihydrolipoyllysine-residue succinyltransferase] S-succinyldihydrolipoyllysine + CO2 (R01700, EC 1.2.4.2). Catalysed by multifunctional 2-oxoglutarate metabolism enzyme: HC352_01685.
5. [Dihydrolipoyllysine-residue succinyltransferase] S-succinyldihydrolipoyllysine => Succinyl-CoA + Enzyme N6-(dihydrolipoyl)lysine. Succinyl-CoA + Enzyme N6-(dihydrolipoyl)lysine <=> CoA + [Dihydrolipoyllysine-residue succinyltransferase] S-succinyldihydrolipoyllysine (R02570, EC 2.3.1.61). Catalysed by multifunctional 2-oxoglutarate metabolism enzyme: HC352_01685.
6. Enzyme N6-(dihydrolipoyl)lysine <=> Enzyme N6-(lipoyl)lysine. Enzyme N6-(dihydrolipoyl)lysine + NAD+ <=> Enzyme N6-(lipoyl)lysine + NADH + H+ (R07618, EC 1.8.1.4). Catalysed by dihydrolipoyl dehydrogenase: lpdA (HC352_03525).
7. Succinyl-CoA <=> Succinate. ATP + Succinate + CoA <=> ADP + Orthophosphate + Succinyl-CoA (R00405, EC 6.2.1.5). Catalysed by succinyl-CoA synthetase alpha subunit: sucD (HC352_06670); succinyl-CoA synthetase beta subunit: sucC (HC352_06675).
8. Succinate <=> Fumarate. Quinone + Succinate <=> Hydroquinone + Fumarate (R02164, EC 1.3.5.1). Catalysed by succinate dehydrogenase flavoprotein subunit: HC352_06885; succinate dehydrogenase iron-sulfur subunit: HC352_06880; succinate dehydrogenase cytochrome b subunit: HC352_06890.
9. Fumarate <=> (S)-Malate. (S)-Malate <=> Fumarate + H2O (R01082, EC 4.2.1.2). Catalysed by fumarate hydratase, class II: HC352_06830.
10. (S)-Malate <=> Oxaloacetate. (S)-Malate + NAD+ <=> Oxaloacetate + NADH + H+ (R00342, EC 1.1.1.37). Catalysed by malate dehydrogenase: HC352_06625.

Glycolysis (Embden-Meyerhof pathway), glucose => pyruvate (module M00001, complete in this genome):
1. alpha-D-Glucose <=> alpha-D-Glucose 6-phosphate. ATP + alpha-D-Glucose <=> ADP + alpha-D-Glucose 6-phosphate (R01786, EC 2.7.1.2). Catalysed by glucokinase: HC352_00305, HC352_01600. Alternatively: Polyphosphate + alpha-D-Glucose <=> Polyphosphate + alpha-D-Glucose 6-phosphate (R02189, EC 2.7.1.63). Catalysed by polyphosphate glucokinase: HC352_03475, HC352_06955.
2. alpha-D-Glucose 6-phosphate <=> D-Fructose 6-phosphate (R13199, EC 5.3.1.9). Catalysed by glucose-6-phosphate isomerase: pgi (HC352_06640).
3. D-Fructose 6-phosphate <=> D-Fructose 1,6-bisphosphate. ATP + D-Fructose 6-phosphate <=> ADP + D-Fructose 1,6-bisphosphate (R00756, EC 2.7.1.11). Catalysed by 6-phosphofructokinase 1: HC352_06650.
4. D-Fructose 1,6-bisphosphate <=> Glycerone phosphate + D-Glyceraldehyde 3-phosphate (R01068, EC 4.1.2.13). Catalysed by fructose-bisphosphate aldolase, class II: fbaA (HC352_00945).
5. Glycerone phosphate <=> D-Glyceraldehyde 3-phosphate. D-Glyceraldehyde 3-phosphate <=> Glycerone phosphate (R01015, EC 5.3.1.1). Catalysed by triosephosphate isomerase (TIM): HC352_04210.
6. D-Glyceraldehyde 3-phosphate <=> 3-Phospho-D-glyceroyl phosphate. D-Glyceraldehyde 3-phosphate + Orthophosphate + NAD+ <=> 3-Phospho-D-glyceroyl phosphate + NADH + H+ (R01061, EC 1.2.1.12). Catalysed by glyceraldehyde 3-phosphate dehydrogenase (phosphorylating): gap (HC352_04220).
7. 3-Phospho-D-glyceroyl phosphate <=> 3-Phospho-D-glycerate. ATP + 3-Phospho-D-glycerate <=> ADP + 3-Phospho-D-glyceroyl phosphate (R01512, EC 2.7.2.3). Catalysed by phosphoglycerate kinase: HC352_04215.
8. 3-Phospho-D-glycerate <=> 2-Phospho-D-glycerate. 2-Phospho-D-glycerate <=> 3-Phospho-D-glycerate (R01518, EC 5.4.2.11). Catalysed by 2,3-bisphosphoglycerate-dependent phosphoglycerate mutase: HC352_08195.
9. 2-Phospho-D-glycerate <=> Phosphoenolpyruvate. 2-Phospho-D-glycerate <=> Phosphoenolpyruvate + H2O (R00658, EC 4.2.1.11). Catalysed by enolase 1/2/3: eno (HC352_07730).
10. Phosphoenolpyruvate <=> Pyruvate. ATP + Pyruvate <=> ADP + Phosphoenolpyruvate (R00200, EC 2.7.1.40). Catalysed by pyruvate kinase: pyk (HC352_04340).

Deoxyribonucleotide biosynthesis, ADP/GDP/CDP/UDP => dATP/dGTP/dCTP/dUTP (module M00053, complete in this genome):
1. ADP <=> dADP. dADP + Thioredoxin disulfide + H2O <=> Thioredoxin + ADP (R02017, EC 1.17.4.1). Catalysed by ribonucleoside-diphosphate reductase alpha chain: nrdE (HC352_00570); ribonucleoside-diphosphate reductase beta chain: nrdF (HC352_00580).
2. dADP <=> dATP. ATP + dADP <=> ADP + dATP (R01137, EC 2.7.4.6). Catalysed by nucleoside-diphosphate kinase: ndk (HC352_02760).
3. New starting compound: GDP <=> dGDP. dGDP + Thioredoxin disulfide + H2O <=> GDP + Thioredoxin (R02019, EC 1.17.4.1). Catalysed by ribonucleoside-diphosphate reductase alpha chain: nrdE; ribonucleoside-diphosphate reductase beta chain: nrdF.
4. dGDP <=> dGTP. ATP + dGDP <=> ADP + dGTP (R01857, EC 2.7.4.6). Catalysed by nucleoside-diphosphate kinase: ndk.
5. New starting compound: CDP <=> dCDP. dCDP + Thioredoxin disulfide + H2O <=> Thioredoxin + CDP (R02024, EC 1.17.4.1). Catalysed by ribonucleoside-diphosphate reductase alpha chain: nrdE; ribonucleoside-diphosphate reductase beta chain: nrdF.
6. dCDP <=> dCTP. ATP + dCDP <=> ADP + dCTP (R02326, EC 2.7.4.6). Catalysed by nucleoside-diphosphate kinase: ndk.
7. New starting compound: UDP <=> dUDP. dUDP + Thioredoxin disulfide + H2O <=> Thioredoxin + UDP (R02018, EC 1.17.4.1). Catalysed by ribonucleoside-diphosphate reductase alpha chain: nrdE; ribonucleoside-diphosphate reductase beta chain: nrdF.
8. dUDP <=> dUTP. ATP + dUDP <=> ADP + dUTP (R02331, EC 2.7.4.6). Catalysed by nucleoside-diphosphate kinase: ndk.

UDP-MurNAc biosynthesis, Fru-6P => UDP-MurNAc (module M00995, complete in this genome):
1. D-Fructose 6-phosphate <=> D-Glucosamine 6-phosphate. L-Glutamine + D-Fructose 6-phosphate <=> L-Glutamate + D-Glucosamine 6-phosphate (R00768, EC 2.6.1.16). Catalysed by glutamine---fructose-6-phosphate transaminase (isomerizing): glmS (HC352_06925).
2. D-Glucosamine 6-phosphate <=> alpha-D-Glucosamine 1-phosphate. alpha-D-Glucosamine 1-phosphate <=> D-Glucosamine 6-phosphate (R02060, EC 5.4.2.10). Catalysed by phosphoglucosamine mutase: HC352_06935.
3. alpha-D-Glucosamine 1-phosphate <=> N-Acetyl-alpha-D-glucosamine 1-phosphate. Acetyl-CoA + alpha-D-Glucosamine 1-phosphate <=> CoA + N-Acetyl-alpha-D-glucosamine 1-phosphate (R05332, EC 2.3.1.157). Catalysed by bifunctional UDP-N-acetylglucosamine pyrophosphorylase / glucosamine-1-phosphate N-acetyltransferase: HC352_07770.
4. N-Acetyl-alpha-D-glucosamine 1-phosphate <=> UDP-N-acetyl-alpha-D-glucosamine. UTP + N-Acetyl-alpha-D-glucosamine 1-phosphate <=> Diphosphate + UDP-N-acetyl-alpha-D-glucosamine (R00416, EC 2.7.7.23). Catalysed by bifunctional UDP-N-acetylglucosamine pyrophosphorylase / glucosamine-1-phosphate N-acetyltransferase: HC352_07770.
5. UDP-N-acetyl-alpha-D-glucosamine <=> UDP-N-acetyl-3-(1-carboxyvinyl)-D-glucosamine. Phosphoenolpyruvate + UDP-N-acetyl-alpha-D-glucosamine <=> UDP-N-acetyl-3-(1-carboxyvinyl)-D-glucosamine + Orthophosphate (R00660, EC 2.5.1.7). Catalysed by UDP-N-acetylglucosamine 1-carboxyvinyltransferase: murA (HC352_05310).
6. UDP-N-acetyl-3-(1-carboxyvinyl)-D-glucosamine <=> UDP-N-acetylmuramate. UDP-N-acetylmuramate + NAD+ <=> UDP-N-acetyl-3-(1-carboxyvinyl)-D-glucosamine + NADH + H+ (R03191, EC 1.3.1.98). Catalysed by UDP-N-acetylmuramate dehydrogenase: HC352_07265. Alternatively: UDP-N-acetylmuramate + NADP+ <=> UDP-N-acetyl-3-(1-carboxyvinyl)-D-glucosamine + NADPH + H+ (R03192, EC 1.3.1.98). Catalysed by UDP-N-acetylmuramate dehydrogenase: HC352_07265.

Guanine ribonucleotide biosynthesis, IMP => GDP,GTP (module M00050, complete in this genome):
1. IMP <=> Xanthosine 5'-phosphate. IMP + NAD+ + H2O <=> Xanthosine 5'-phosphate + NADH + H+ (R01130, EC 1.1.1.205). Catalysed by IMP dehydrogenase: HC352_06835, HC352_06855.
2. Xanthosine 5'-phosphate <=> GMP. ATP + Xanthosine 5'-phosphate + Ammonia <=> AMP + Diphosphate + GMP (R01230, EC 6.3.5.2). Catalysed by GMP synthase (glutamine-hydrolysing): guaA (HC352_06775). Alternatively: ATP + Xanthosine 5'-phosphate + L-Glutamine + H2O <=> AMP + Diphosphate + GMP + L-Glutamate (R01231, EC 6.3.5.2). Catalysed by GMP synthase (glutamine-hydrolysing): guaA.
3. GMP <=> GDP. ATP + GMP <=> ADP + GDP (R00332, EC 2.7.4.8). Catalysed by guanylate kinase: gmk (HC352_04055).
4. GDP <=> GTP. ATP + GDP <=> ADP + GTP (R00330, EC 2.7.4.6). Catalysed by nucleoside-diphosphate kinase: ndk.

Pentose phosphate pathway, non-oxidative phase, fructose-6P => ribose-5P (module M00007, complete in this genome):
1. D-Fructose 6-phosphate + D-Glyceraldehyde 3-phosphate <=> D-Erythrose 4-phosphate + D-Xylulose 5-phosphate (R01067, EC 2.2.1.1). Catalysed by transketolase: HC352_04200.
2. D-Erythrose 4-phosphate + D-Fructose 6-phosphate <=> Sedoheptulose 7-phosphate + D-Glyceraldehyde 3-phosphate. Sedoheptulose 7-phosphate + D-Glyceraldehyde 3-phosphate <=> D-Erythrose 4-phosphate + D-Fructose 6-phosphate (R08575, EC 2.2.1.2). Catalysed by transaldolase: HC352_00240.
3. Sedoheptulose 7-phosphate + D-Glyceraldehyde 3-phosphate <=> D-Ribose 5-phosphate + D-Xylulose 5-phosphate (R01641, EC 2.2.1.1). Catalysed by transketolase: HC352_04200.
4. D-Xylulose 5-phosphate <=> D-Ribulose 5-phosphate. D-Ribulose 5-phosphate <=> D-Xylulose 5-phosphate (R01529, EC 5.1.3.1). Catalysed by ribulose-phosphate 3-epimerase: rpe (HC352_04090).
5. D-Ribulose 5-phosphate <=> D-Ribose 5-phosphate. D-Ribose 5-phosphate <=> D-Ribulose 5-phosphate (R01056, EC 5.3.1.6). Catalysed by ribose 5-phosphate isomerase B: HC352_02365.

Coenzyme A biosynthesis, pantothenate => CoA (module M00120, complete in this genome):
1. Pantothenate <=> D-4'-Phosphopantothenate. ATP + Pantothenate <=> ADP + D-4'-Phosphopantothenate (R03018, EC 2.7.1.33). Catalysed by type I pantothenate kinase: HC352_06930.
2. D-4'-Phosphopantothenate <=> (R)-4'-Phosphopantothenoyl-L-cysteine. CTP + D-4'-Phosphopantothenate + L-Cysteine <=> CMP + Diphosphate + (R)-4'-Phosphopantothenoyl-L-cysteine (R04231, EC 6.3.2.5). Catalysed by phosphopantothenoylcysteine decarboxylase / phosphopantothenate---cysteine ligase: coaBC (HC352_04065).
3. (R)-4'-Phosphopantothenoyl-L-cysteine <=> Pantetheine 4'-phosphate. (R)-4'-Phosphopantothenoyl-L-cysteine <=> Pantetheine 4'-phosphate + CO2 (R03269, EC 4.1.1.36). Catalysed by phosphopantothenoylcysteine decarboxylase / phosphopantothenate---cysteine ligase: coaBC.
4. Pantetheine 4'-phosphate <=> Dephospho-CoA. ATP + Pantetheine 4'-phosphate <=> Diphosphate + Dephospho-CoA (R03035, EC 2.7.7.3). Catalysed by pantetheine-phosphate adenylyltransferase: coaD (HC352_05275).
5. Dephospho-CoA <=> CoA. ATP + Dephospho-CoA <=> ADP + CoA (R00130, EC 2.7.1.24). Catalysed by dephospho-CoA kinase: HC352_04280.

Adenine ribonucleotide biosynthesis, IMP => ADP,ATP (module M00049, complete in this genome):
1. IMP <=> N6-(1,2-Dicarboxyethyl)-AMP. GTP + IMP + L-Aspartate <=> GDP + Orthophosphate + N6-(1,2-Dicarboxyethyl)-AMP (R01135, EC 6.3.4.4). Catalysed by adenylosuccinate synthase: HC352_06075.
2. N6-(1,2-Dicarboxyethyl)-AMP <=> AMP. N6-(1,2-Dicarboxyethyl)-AMP <=> Fumarate + AMP (R01083, EC 4.3.2.2). Catalysed by adenylosuccinate lyase: HC352_06070.
3. AMP <=> ADP. ATP + AMP <=> 2 ADP (R00127, EC 2.7.4.3). Catalysed by adenylate kinase: HC352_07060.
4. ADP <=> ATP. ATP + NDP <=> ADP + Nucleoside triphosphate (R00331, EC 2.7.4.6). Catalysed by nucleoside-diphosphate kinase: ndk.

C1-unit interconversion, prokaryotes (module M00140, complete in this genome):
1. Tetrahydrofolate <=> 5,10-Methylenetetrahydrofolate. 5,10-Methylenetetrahydrofolate + Glycine + H2O <=> Tetrahydrofolate + L-Serine (R00945, EC 2.1.2.1). Catalysed by glycine hydroxymethyltransferase: HC352_06585.
2. 5,10-Methylenetetrahydrofolate <=> 5,10-Methenyltetrahydrofolate. 5,10-Methylenetetrahydrofolate + NADP+ <=> 5,10-Methenyltetrahydrofolate + NADPH (R01220, EC 1.5.1.5). Catalysed by methylenetetrahydrofolate dehydrogenase (NADP+) / methenyltetrahydrofolate cyclohydrolase: HC352_06580.
3. 5,10-Methenyltetrahydrofolate <=> 10-Formyltetrahydrofolate. 5,10-Methenyltetrahydrofolate + H2O <=> 10-Formyltetrahydrofolate + H+ (R01655, EC 3.5.4.9). Catalysed by methylenetetrahydrofolate dehydrogenase (NADP+) / methenyltetrahydrofolate cyclohydrolase: HC352_06580.
4. 10-Formyltetrahydrofolate <=> Tetrahydrofolate. Tetrahydrofolate + Formate + ATP <=> ADP + Orthophosphate + 10-Formyltetrahydrofolate (R00943, EC 6.3.4.3). Catalysed by formate--tetrahydrofolate ligase: HC352_03765.

Galactose degradation, Leloir pathway, galactose => alpha-D-glucose-1P (module M00632, complete in this genome):
1. D-Galactose <=> alpha-D-Galactose (R10619, EC 5.1.3.3). Catalysed by aldose 1-epimerase: HC352_04870.
2. alpha-D-Galactose <=> alpha-D-Galactose 1-phosphate. ATP + alpha-D-Galactose <=> ADP + alpha-D-Galactose 1-phosphate (R01092, EC 2.7.1.6). Catalysed by galactokinase: galK (HC352_06015).
3. alpha-D-Galactose 1-phosphate + UDP-glucose <=> UDP-alpha-D-galactose + D-Glucose 1-phosphate. UDP-glucose + alpha-D-Galactose 1-phosphate <=> D-Glucose 1-phosphate + UDP-alpha-D-galactose (R00955, EC 2.7.7.12). Catalysed by UDPglucose--hexose-1-phosphate uridylyltransferase: HC352_06025.
4. UDP-alpha-D-galactose <=> UDP-glucose. UDP-glucose <=> UDP-alpha-D-galactose (R00291, EC 5.1.3.2). Catalysed by UDP-glucose 4-epimerase: galE (HC352_06020).

dTDP-L-Rha biosynthesis, Glc-1P => dTDP-L-Rha (module M00793, complete in this genome):
1. D-Glucose 1-phosphate <=> dTDP-glucose. dTTP + D-Glucose 1-phosphate <=> Diphosphate + dTDP-glucose (R02328, EC 2.7.7.24). Catalysed by glucose-1-phosphate thymidylyltransferase: rfbA (HC352_00445).
2. dTDP-glucose <=> dTDP-4-oxo-6-deoxy-D-glucose. dTDP-glucose <=> dTDP-4-oxo-6-deoxy-D-glucose + H2O (R06513, EC 4.2.1.46). Catalysed by dTDP-glucose 4,6-dehydratase: rfbB (HC352_00330).
3. dTDP-4-oxo-6-deoxy-D-glucose <=> dTDP-4-dehydro-beta-L-rhamnose (R06514, EC 5.1.3.13). Catalysed by dTDP-4-dehydrorhamnose 3,5-epimerase: HC352_00425.
4. dTDP-4-dehydro-beta-L-rhamnose <=> dTDP-L-rhamnose. dTDP-L-rhamnose + NADP+ <=> dTDP-4-dehydro-beta-L-rhamnose + NADPH + H+ (R02777, EC 1.1.1.133). Catalysed by dTDP-4-dehydrorhamnose reductase: rfbD (HC352_00420).

Lipoic acid biosynthesis, plants and bacteria, octanoyl-ACP => dihydrolipoyl-E2/H (module M00881, complete in this genome):
1. Octanoyl-[acp] <=> [Lipoyl-carrier protein E2]-N6-octanoyl-L-lysine. Octanoyl-[acp] + Lipoyl-carrier protein E2 <=> [Lipoyl-carrier protein E2]-N6-octanoyl-L-lysine + Acyl-carrier protein (R12427, EC 2.3.1.181). Catalysed by lipoyl(octanoyl) transferase: lipB (HC352_07450).
2. [Lipoyl-carrier protein E2]-N6-octanoyl-L-lysine <=> Enzyme N6-(dihydrolipoyl)lysine. [Lipoyl-carrier protein E2]-N6-octanoyl-L-lysine + [Fe-S] cluster scaffold protein carrying a [4Fe-4S]2+ cluster + 2 S-Adenosyl-L-methionine + 2 Reduced [2Fe-2S] ferredoxin + 8 H+ <=> Enzyme N6-(dihydrolipoyl)lysine + [Fe-S] cluster scaffold protein + 2 Hydrogen sulfide + 4 Fe2+ + 2 L-Methionine + 2 5'-Deoxyadenosine + 2 Oxidized [2Fe-2S] ferredoxin (R12423, EC 2.8.1.8). Catalysed by lipoyl synthase: HC352_07455.
3. From the substrate of step 1: Octanoyl-[acp] <=> [Glycine cleavage system H]-N6-octanoyl-L-lysine. Octanoyl-[acp] + Glycine cleavage system H <=> [Glycine cleavage system H]-N6-octanoyl-L-lysine + Acyl-carrier protein (R12428, EC 2.3.1.181). Catalysed by lipoyl(octanoyl) transferase: lipB.
4. [Glycine cleavage system H]-N6-octanoyl-L-lysine <=> Dihydrolipoylprotein. [Glycine cleavage system H]-N6-octanoyl-L-lysine + [Fe-S] cluster scaffold protein carrying a [4Fe-4S]2+ cluster + 2 S-Adenosyl-L-methionine + 2 Reduced [2Fe-2S] ferredoxin + 8 H+ <=> Dihydrolipoylprotein + [Fe-S] cluster scaffold protein + 2 Hydrogen sulfide + 4 Fe2+ + 2 L-Methionine + 2 5'-Deoxyadenosine + 2 Oxidized [2Fe-2S] ferredoxin (R12424, EC 2.8.1.8). Catalysed by lipoyl synthase: HC352_07455.

GDP-Man biosynthesis, Fru-6P => GDP-Man (module M01000, complete in this genome):
1. D-Fructose 6-phosphate <=> D-Mannose 6-phosphate. D-Mannose 6-phosphate <=> D-Fructose 6-phosphate (R00772, EC 5.3.1.8). Catalysed by mannose-6-phosphate isomerase: manA (HC352_07975).
2. D-Mannose 6-phosphate <=> D-Mannose 1-phosphate (R01818, EC 5.4.2.8). Catalysed by phosphomannomutase: HC352_06525.
3. D-Mannose 1-phosphate <=> GDP-mannose. GTP + D-Mannose 1-phosphate <=> Diphosphate + GDP-mannose (R00885, EC 2.7.7.13). Catalysed by mannose-1-phosphate guanylyltransferase: HC352_06565.

Cysteine biosynthesis, serine => cysteine (module M00021, complete in this genome):
1. L-Serine <=> O-Acetyl-L-serine. L-Serine + Acetyl-CoA <=> O-Acetyl-L-serine + CoA (R00586, EC 2.3.1.30). Catalysed by serine O-acetyltransferase: cysE (HC352_02370).
2. O-Acetyl-L-serine + Hydrogen sulfide <=> L-Cysteine. O-Acetyl-L-serine + Hydrogen sulfide <=> L-Cysteine + Acetate (R00897, EC 2.5.1.47). Catalysed by cysteine synthase: cysK (HC352_02375).

Phosphate acetyltransferase-acetate kinase pathway, acetyl-CoA => acetate (module M00579, complete in this genome):
1. Acetyl-CoA <=> Acetyl phosphate. Acetyl-CoA + Orthophosphate <=> CoA + Acetyl phosphate (R00230, EC 2.3.1.8). Catalysed by phosphate acetyltransferase: pta (HC352_06810).
2. Acetyl phosphate <=> Acetate. ATP + Acetate <=> ADP + Acetyl phosphate (R00315, EC 2.7.2.1). Catalysed by acetate kinase: HC352_06815.

Proline degradation, proline => glutamate (module M00970, complete in this genome):
1. L-Proline <=> (S)-1-Pyrroline-5-carboxylate. L-Proline + Quinone <=> (S)-1-Pyrroline-5-carboxylate + Hydroquinone (R01253, EC 1.5.5.2). Catalysed by RHH-type transcriptional regulator, proline utilization regulon repressor / proline dehydrogenase / delta 1-pyrroline-5-carboxylate dehydrogenase: HC352_04920.
2. (S)-1-Pyrroline-5-carboxylate <=> L-Glutamate 5-semialdehyde. L-Glutamate 5-semialdehyde <=> (S)-1-Pyrroline-5-carboxylate + H2O (R03314). Non-enzymatic.
3. L-Glutamate 5-semialdehyde <=> L-Glutamate. L-Glutamate 5-semialdehyde + NADP+ + H2O <=> L-Glutamate + NADPH + H+ (R13148, EC 1.2.1.88). Catalysed by RHH-type transcriptional regulator, proline utilization regulon repressor / proline dehydrogenase / delta 1-pyrroline-5-carboxylate dehydrogenase: HC352_04920.

Tetrahydrofolate biosynthesis, GTP => THF (module M00126, partly present):
1. GTP <=> Formamidopyrimidine nucleoside triphosphate. GTP + H2O <=> Formamidopyrimidine nucleoside triphosphate (R00428, EC 3.5.4.16). Catalysed by GTP cyclohydrolase IA: folE (HC352_01230).
2. Formamidopyrimidine nucleoside triphosphate <=> 2,5-Diaminopyrimidine nucleoside triphosphate. Formamidopyrimidine nucleoside triphosphate + H2O <=> 2,5-Diaminopyrimidine nucleoside triphosphate + Formate (R05046, EC 3.5.4.16). Catalysed by GTP cyclohydrolase IA: folE.
3. 2,5-Diaminopyrimidine nucleoside triphosphate <=> 2,5-Diamino-6-(5'-triphosphoryl-3',4'-trihydroxy-2'-oxopentyl)-amino-4-oxopyrimidine (R05048, EC 3.5.4.16). Catalysed by GTP cyclohydrolase IA: folE.
4. 2,5-Diamino-6-(5'-triphosphoryl-3',4'-trihydroxy-2'-oxopentyl)-amino-4-oxopyrimidine <=> 7,8-Dihydroneopterin 3'-triphosphate. 7,8-Dihydroneopterin 3'-triphosphate + H2O <=> 2,5-Diamino-6-(5'-triphosphoryl-3',4'-trihydroxy-2'-oxopentyl)-amino-4-oxopyrimidine (R04639, EC 3.5.4.16). Catalysed by GTP cyclohydrolase IA: folE.
5. 7,8-Dihydroneopterin 3'-triphosphate <=> Dihydroneopterin phosphate. Reaction R04638. No gene is listed for this step.
6. Dihydroneopterin phosphate <=> 7,8-Dihydroneopterin. Reaction R04621. No gene is listed for this step.
7. 7,8-Dihydroneopterin <=> 6-(Hydroxymethyl)-7,8-dihydropterin. 7,8-Dihydroneopterin <=> Glycolaldehyde + 6-(Hydroxymethyl)-7,8-dihydropterin (R03504, EC 4.1.2.25). Catalysed by dihydroneopterin aldolase / 2-amino-4-hydroxy-6-hydroxymethyldihydropteridine diphosphokinase: folK (HC352_01240).
8. 6-(Hydroxymethyl)-7,8-dihydropterin <=> 6-Hydroxymethyl-7,8-dihydropterin diphosphate. ATP + 6-(Hydroxymethyl)-7,8-dihydropterin <=> AMP + 6-Hydroxymethyl-7,8-dihydropterin diphosphate (R03503, EC 2.7.6.3). Catalysed by dihydroneopterin aldolase / 2-amino-4-hydroxy-6-hydroxymethyldihydropteridine diphosphokinase: folK.
9. From the product of step 7: 6-(Hydroxymethyl)-7,8-dihydropterin <=> Dihydropteroate. 6-(Hydroxymethyl)-7,8-dihydropterin + 4-Aminobenzoate <=> Dihydropteroate + H2O (R03066, EC 2.5.1.15). Catalysed by dihydropteroate synthase: folP (HC352_01235).
10. From the product of step 8: 6-Hydroxymethyl-7,8-dihydropterin diphosphate <=> Dihydropteroate. 6-Hydroxymethyl-7,8-dihydropterin diphosphate + 4-Aminobenzoate <=> Diphosphate + Dihydropteroate (R03067, EC 2.5.1.15). Catalysed by dihydropteroate synthase: folP.
